A KEGG organism pathway
Organism: Loxodonta africana (African savanna elephant) (Eukaryotes > Animals > Mammals > Proboscidea) (part 2 of 3)
The steps and any description are KEGG's general ones. This genome's genes are matched to them by orthology.

Further reactions
  Oxaloacetate <=> Phosphoenolpyruvate. ITP + Oxaloacetate <=> IDP + Phosphoenolpyruvate + CO2 (R00726, EC 4.1.1.32). Catalysed by phosphoenolpyruvate carboxykinase (GTP): PCK2, PCK1.
  Sinapyl alcohol <=> Syringyl lignin (R03919, EC 1.11.1.7). Catalysed by peroxiredoxin 6: PRDX6 (100659423).
  3,4-Dihydroxy-L-phenylalanine <=> Dopamine. 3,4-Dihydroxy-L-phenylalanine <=> Dopamine + CO2 (R02080, EC 4.1.1.28). Catalysed by aromatic-L-amino-acid/L-tryptophan decarboxylase: DDC.
  Dopamine <=> 3,4-Dihydroxyphenylacetaldehyde. Dopamine + H2O + Oxygen <=> 3,4-Dihydroxyphenylacetaldehyde + Ammonia + Hydrogen peroxide (R04300, EC 1.4.3.21, 1.4.3.4). Catalysed by monoamine oxidase: MAOB (100661468), MAOA (100662037); primary-amine oxidase: 100673883, AOC2 (100675868), AOC3 (100676341).
  L-Tyrosine <=> 3-(4-Hydroxyphenyl)pyruvate. L-Tyrosine + H2O + Oxygen <=> 3-(4-Hydroxyphenyl)pyruvate + Ammonia + Hydrogen peroxide (R00729, EC 1.4.3.2). Catalysed by L-amino-acid oxidase: 100657023, IL4I1 (100665294), 100677374.
  L-Tyrosine <=> 3,4-Dihydroxy-L-phenylalanine. L-Tyrosine + Oxygen <=> 3,4-Dihydroxy-L-phenylalanine + H2O (R00731, EC 1.14.18.1). Catalysed by tyrosinase: TYR (100676924).
  L-Tyrosine <=> 3-(4-Hydroxyphenyl)pyruvate. L-Tyrosine + 2-Oxoglutarate <=> 3-(4-Hydroxyphenyl)pyruvate + L-Glutamate (R00734, EC 2.6.1.1, 2.6.1.5). Catalysed by tyrosine aminotransferase: TAT; aspartate aminotransferase, cytoplasmic: GOT1, GOT1L1; aspartate aminotransferase, mitochondrial: GOT2.
  L-Tyrosine <=> Tyramine. L-Tyrosine <=> Tyramine + CO2 (R00736, EC 4.1.1.28). Catalysed by aromatic-L-amino-acid/L-tryptophan decarboxylase: DDC.
  Tyramine <=> Dopamine. Tyramine + Oxygen + NADH + H+ <=> Dopamine + NAD+ + H2O (R02383, EC 1.14.18.1). Catalysed by tyrosinase: TYR.
  Coniferyl alcohol <=> Guaiacyl lignin (R02596, EC 1.11.1.7). Catalysed by peroxiredoxin 6: PRDX6.
  4-Coumaryl alcohol <=> p-Hydroxyphenyl lignin (R04007, EC 1.11.1.7). Catalysed by peroxiredoxin 6: PRDX6.
  Dimethylallyl diphosphate <=> tRNA containing 6-isopentenyladenosine. Dimethylallyl diphosphate + tRNA adenine <=> Diphosphate + tRNA containing 6-isopentenyladenosine (R01122, EC 2.5.1.75). Catalysed by tRNA dimethylallyltransferase: TRIT1 (100660697).
  Menaquinone <=> Menaquinol. Menaquinone + H+ + NADH <=> Menaquinol + NAD+ (R02964, EC 1.6.5.2). Catalysed by NAD(P)H dehydrogenase (quinone): NQO1 (100668568).
  Menaquinol <=> 2,3-Epoxymenaquinone. 2,3-Epoxymenaquinone + Gla protein + H2O <=> Menaquinol + Gla protein precursor + CO2 + Oxygen (R09991, EC 4.1.1.90). Catalysed by vitamin K-dependent gamma-carboxylase: GGCX (100675417).
  Menaquinone <=> 2,3-Epoxymenaquinone. 2,3-Epoxymenaquinone + Dithiothreitol <=> Menaquinone + Oxidized dithiothreitol + H2O (R09992, EC 1.17.4.4). Catalysed by vitamin-K-epoxide reductase (warfarin-sensitive): VKORC1 (100663455).
  Phylloquinol <=> Phylloquinone. Phylloquinone + NADH + H+ <=> Phylloquinol + NAD+ (R03816, EC 1.6.5.2). Catalysed by NAD(P)H dehydrogenase (quinone): NQO1.
  Phylloquinone <=> Vitamin K1 epoxide. Phylloquinone + Oxidized dithiothreitol + H2O <=> Vitamin K1 epoxide + Dithiothreitol (R03511, EC 1.17.4.4). Catalysed by vitamin-K-epoxide reductase (warfarin-sensitive): VKORC1.
  Phylloquinol <=> Vitamin K1 epoxide. Gla protein + Vitamin K1 epoxide + H2O <=> Gla protein precursor + Phylloquinol + CO2 + Oxygen (R05144, EC 4.1.1.90). Catalysed by vitamin K-dependent gamma-carboxylase: GGCX.
  L-Histidine <=> Histamine. L-Histidine <=> Histamine + CO2 (R01167, EC 4.1.1.22). Catalysed by histidine decarboxylase: HDC (100655681).
  2-Oxoglutarate <=> Succinyl-CoA. 2-Oxoglutarate + CoA + NAD+ <=> Succinyl-CoA + CO2 + NADH + H+ (R08549, EC 1.2.1.105). Catalysed by 2-oxoglutarate dehydrogenase E1 component: OGDH (100659369), OGDHL (100672607); dihydrolipoyl dehydrogenase: DLD; 2-oxoglutarate dehydrogenase E2 component (dihydrolipoamide succinyltransferase): DLST (100674319).
  L-Glutamate <=> L-Glutamyl 5-phosphate. ATP + L-Glutamate <=> ADP + L-Glutamyl 5-phosphate (R00239, EC 2.7.2.11). Catalysed by delta-1-pyrroline-5-carboxylate synthetase: ALDH18A1 (100675091).
  L-Glutamate <=> N-Acetyl-L-glutamate. Acetyl-CoA + L-Glutamate <=> CoA + N-Acetyl-L-glutamate (R00259, EC 2.3.1.1). Catalysed by N-acetylglutamate synthase: NAGS (100676437).
  Uroporphyrinogen I <=> Coproporphyrinogen I. Uroporphyrinogen I <=> Coproporphyrinogen I + 4 CO2 (R04972, EC 4.1.1.37). Catalysed by uroporphyrinogen decarboxylase: UROD.
  Coproporphyrinogen III <=> Coproporphyrin III. Coproporphyrinogen III + 3 Oxygen <=> Coproporphyrin III + 3 Hydrogen peroxide (R04178, EC 1.3.3.15). Catalysed by protoporphyrinogen/coproporphyrinogen III oxidase: PPOX.
  Heme <=> Biliverdin. Heme + 3 [Reduced NADPH---hemoprotein reductase] + 3 Oxygen <=> Biliverdin + CO + Fe2+ + 3 [Oxidized NADPH---hemoprotein reductase] + 3 H2O (R00311, EC 1.14.14.18). Catalysed by heme oxygenase 1: HMOX1 (100673521); heme oxygenase 2: HMOX2 (100662132).
  Heme <=> Heme O. Heme + H2O + trans,trans-Farnesyl diphosphate <=> Heme O + Diphosphate (R07411, EC 2.5.1.141). Catalysed by heme o synthase: 100671416.
  Heme O <=> Heme A. Heme O + H2O + 2 Acceptor <=> Heme A + 2 Reduced acceptor (R07412, EC 1.17.99.9). Catalysed by heme a synthase: COX15 (100665789).
  3-Phospho-D-glycerate <=> 3-Phospho-D-glyceroyl phosphate. ATP + 3-Phospho-D-glycerate <=> ADP + 3-Phospho-D-glyceroyl phosphate (R01512, EC 2.7.2.3). Catalysed by phosphoglycerate kinase: PGK1 (100657075), PGK2 (100673913).
  3-Phospho-D-glycerate <=> 3-Phosphonooxypyruvate. 3-Phospho-D-glycerate + NAD+ <=> 3-Phosphonooxypyruvate + NADH + H+ (R01513, EC 1.1.1.95). Catalysed by D-3-phosphoglycerate dehydrogenase / 2-oxoglutarate reductase: PHGDH (100664934).
  L-Serine <=> Pyruvate. L-Serine <=> Pyruvate + Ammonia (R00220, EC 4.3.1.17, 4.3.1.19). Catalysed by L-serine/L-threonine ammonia-lyase: SDS (100657390), SDSL (100676263).
  L-Serine <=> O-Phospho-L-serine. O-Phospho-L-serine + H2O <=> L-Serine + Orthophosphate (R00582, EC 3.1.3.3). Catalysed by phosphoserine phosphatase: PSPH (100668752).
  O-Phospho-L-serine <=> 3-Phosphonooxypyruvate. O-Phospho-L-serine + 2-Oxoglutarate <=> 3-Phosphonooxypyruvate + L-Glutamate (R04173, EC 2.6.1.52). Catalysed by phosphoserine aminotransferase: PSAT1 (100677627).
  L-Serine <=> L-Cysteine. L-Serine + Hydrogen sulfide <=> L-Cysteine + H2O (R00891, EC 4.2.1.22). Catalysed by cystathionine beta-synthase: CBS (100658430).
  L-Serine <=> L-Cystathionine. L-Serine + L-Homocysteine <=> L-Cystathionine + H2O (R01290, EC 4.2.1.22). Catalysed by cystathionine beta-synthase: CBS.
  L-Cystathionine <=> L-Cysteine. L-Cystathionine + H2O <=> L-Cysteine + Ammonia + 2-Oxobutanoate (R01001, EC 4.4.1.1). Catalysed by cystathionine gamma-lyase: CTH (100675573).
  L-Cystathionine <=> L-Homocysteine. L-Cystathionine + H2O <=> L-Homocysteine + Ammonia + Pyruvate (R01286, EC 4.4.1.13). Catalysed by kynurenine---oxoglutarate transaminase / cysteine-S-conjugate beta-lyase / glutamine---phenylpyruvate transaminase: KYAT1 (100674418), KYAT3 (100676040).
  L-Homocysteine <=> L-Methionine. 5-Methyltetrahydrofolate + L-Homocysteine <=> Tetrahydrofolate + L-Methionine (R00946, EC 2.1.1.13). Catalysed by 5-methyltetrahydrofolate--homocysteine methyltransferase: MTR (100676705).
  2-Oxo-5-methylthiopentanoic acid <=> Homomethionine. 2-Oxo-5-methylthiopentanoic acid + L-Amino acid <=> Homomethionine + 2-Oxo acid (R08622, EC 2.6.1.-). Catalysed by branched-chain amino acid aminotransferase: BCAT2, BCAT1.
  L-Homocysteine <=> L-Methionine. Betaine + L-Homocysteine <=> N,N-Dimethylglycine + L-Methionine (R02821, EC 2.1.1.5). Catalysed by betaine-homocysteine S-methyltransferase: BHMT (100672133).
  L-Homocysteine <=> L-Methionine. S-Methyl-L-methionine + L-Homocysteine <=> 2 L-Methionine (R11063, EC 2.1.1.10). Catalysed by homocysteine S-methyltransferase: BHMT2 (100671837).
  D-Glycerate <=> 2-Phospho-D-glycerate. D-Glycerate + ATP <=> 2-Phospho-D-glycerate + ADP (R08572, EC 2.7.1.165). Catalysed by glycerate 2-kinase: GLYCTK (100661821).
  2-Phospho-D-glycerate <=> Phosphoenolpyruvate. 2-Phospho-D-glycerate <=> Phosphoenolpyruvate + H2O (R00658, EC 4.2.1.11). Catalysed by enolase 1/2/3: ENO3 (100654441), ENO1 (100668262), ENO2 (100676421); enolase 4: ENO4 (100676131).
  2-Phospho-D-glycerate <=> 3-Phospho-D-glycerate (R01518, EC 5.4.2.11). Catalysed by 2,3-bisphosphoglycerate-dependent phosphoglycerate mutase: PGAM2 (100657095), PGAM1 (100672423); bisphosphoglycerate/phosphoglycerate mutase: BPGM (100673907).
  Ammonia <=> L-Glutamine. L-Glutamine + H2O <=> L-Glutamate + Ammonia (R00256, EC 3.5.1.2, 6.3.5.5). Catalysed by glutaminase: GLS (100668982), GLS2 (100673149); carbamoyl-phosphate synthase / aspartate carbamoyltransferase / dihydroorotase: CAD.
  L-Proline <=> (S)-1-Pyrroline-5-carboxylate. L-Proline + NAD+ <=> (S)-1-Pyrroline-5-carboxylate + NADH + H+ (R01248, EC 1.5.1.2). Catalysed by pyrroline-5-carboxylate reductase: PYCR2 (100662385), PYCR1 (100669316), PYCR3 (100675057).
  L-Proline <=> (S)-1-Pyrroline-5-carboxylate. L-Proline + NADP+ <=> (S)-1-Pyrroline-5-carboxylate + NADPH + H+ (R01251, EC 1.5.1.2). Catalysed by pyrroline-5-carboxylate reductase: PYCR2, PYCR1, PYCR3.
  L-Proline <=> (S)-1-Pyrroline-5-carboxylate. L-Proline + Quinone <=> (S)-1-Pyrroline-5-carboxylate + Hydroquinone (R01253, EC 1.5.5.2). Catalysed by proline dehydrogenase: PRODH (100670931).
  ATP + Glycerol <=> ADP + sn-Glycerol 3-phosphate (R00847, EC 2.7.1.30). Catalysed by glycerol kinase: GK (100656821), GK2 (100657738).
  ATP + Glycerone <=> ADP + Glycerone phosphate (R01011, EC 2.7.1.29). Catalysed by triose/dihydroxyacetone kinase / FAD-AMP lyase (cyclizing): TKFC (100655773).
  ADP <=> ATP. ATP + H2O <=> ADP + Orthophosphate (R00086, EC 3.6.1.15, 3.6.1.5, 3.6.1.-). Catalysed by adenosinetriphosphatase: ENTPD2 (100665482); apyrase: ENTPD8 (100660160), ENTPD3 (100668440), ENTPD1 (100671741); nucleoside-triphosphatase: NTPCR (100661911).
  ATP + 1-Acylglycerol <=> ADP + 1-Acyl-sn-glycerol 3-phosphate (R02757, EC 2.7.1.94). Catalysed by acylglycerol kinase: AGK (100663834).
  Links 1-Acylglycerol and Glycerol. 1-Acylglycerol + H2O <=> Glycerol + Fatty acid (R01351, EC 3.1.1.23). Catalysed by acylglycerol lipase: MGLL (100671842); abhydrolase domain-containing protein 16A: ABHD16A (100661214).
  Links Glycerol and D-Glyceraldehyde. Glycerol + NAD+ <=> D-Glyceraldehyde + NADH + H+ (R01036, EC 1.1.1.21). Catalysed by aldehyde reductase: 100673621, AKR1B1 (100676373).
  Links D-Glyceraldehyde and D-Glycerate. D-Glyceraldehyde + NAD+ + H2O <=> D-Glycerate + NADH + H+ (R01752, EC 1.2.1.3). Catalysed by aldehyde dehydrogenase (NAD+): ALDH2, ALDH16A1, ALDH3A2, ALDH1B1; aldehyde dehydrogenase family 9 member A1: ALDH9A1; aldehyde dehydrogenase family 7 member A1: ALDH7A1.
  Links Glycerol and Triacylglycerol. Glycerol + Fatty acid <=> Triacylglycerol (R01350, EC 3.1.1.34). Catalysed by lipoprotein lipase: LPL (100667686).
  Links Triacylglycerol and 1,2-Diacyl-sn-glycerol. Triacylglycerol + H2O <=> 1,2-Diacyl-sn-glycerol + Fatty acid (R02250, EC 3.1.1.3). Catalysed by bile salt-stimulated lipase: CEL (100666155); patatin-like phospholipase domain-containing protein 3: PNPLA3 (100674949); pancreatic triacylglycerol lipase: PNLIP (100669184); pancreatic lipase-related protein 1: PNLIPRP1 (100676696); pancreatic lipase-related protein 2: PNLIPRP2 (100668910); pancreatic lipase-related protein 3: PNLIPRP3 (100676978); gastric triacylglycerol lipase: LIPF (100658564); patatin-like phospholipase domain-containing protein 2: PNPLA2 (100657987); hepatic triacylglycerol lipase: LIPC (100658796); endothelial lipase: LIPG (100670124).
  1,2-Diacyl-sn-glycerol <=> Phosphatidate. Phosphatidate + H2O <=> 1,2-Diacyl-sn-glycerol + Orthophosphate (R02239, EC 3.1.3.4). Catalysed by phospholipid phosphatase: PLPP2 (100666604), PLPP1 (100668340), PLPP3 (100671563); phosphatidate phosphatase LPIN: LPIN3 (100655551), LPIN1 (100660001), LPIN2 (100661234); diacylglycerol diphosphate phosphatase / phosphatidate phosphatase: PLPP4 (100661957), PLPP5 (100674241).
  Phosphatidylserine <=> Phosphatidylethanolamine. Phosphatidylserine <=> Phosphatidylethanolamine + CO2 (R02055, EC 4.1.1.65). Catalysed by phosphatidylserine decarboxylase: PISD (100676363).
  Phosphatidylethanolamine <=> Phosphatidate. Phosphatidylethanolamine + H2O <=> Ethanolamine + Phosphatidate (R02051, EC 3.1.4.4). Catalysed by phospholipase D1/2: PLD2 (100658318), PLD1 (100660595); phospholipase D3/4: PLD4 (100660763), PLD3 (100663751).
  Phosphatidate <=> CDP-diacylglycerol. CTP + Phosphatidate <=> Diphosphate + CDP-diacylglycerol (R01799, EC 2.7.7.41). Catalysed by phosphatidate cytidylyltransferase: CDS2 (100661543), CDS1 (100675110).
  Phosphatidylcholine <=> Phosphatidate. Phosphatidylcholine + H2O <=> Phosphatidate + Choline (R01310, EC 3.1.4.4). Catalysed by phospholipase D1/2: PLD2, PLD1; phospholipase D3/4: PLD4, PLD3.
  Phosphatidate <=> 1-Acyl-sn-glycerol 3-phosphate. Phosphatidate + CoA <=> 1-Acyl-sn-glycerol 3-phosphate + Acyl-CoA (R02241, EC 2.3.1.51). Catalysed by lysophosphatidate acyltransferase: AGPAT2 (100658640), AGPAT1 (100665752); lysocardiolipin and lysophospholipid acyltransferase: LCLAT1 (100655365); lysophospholipid acyltransferase 1/2: MBOAT1 (100656427), MBOAT2 (100662953); lysophosphatidic acid acyltransferase / lysophosphatidylinositol acyltransferase: AGPAT4 (100665156), AGPAT3 (100673033); lysophosphatidiate acyltransferase: AGPAT5 (100662763).
  1,2-Diacyl-sn-glycerol <=> Phosphatidate. ATP + 1,2-Diacyl-sn-glycerol <=> ADP + Phosphatidate (R02240, EC 2.7.1.107). Catalysed by diacylglycerol kinase (ATP): DGKG (100654038), DGKH (100658581), DGKD (100663449), DGKE (100665703), DGKA (100667177), DGKI (100668952), DGKQ (100676890), DGKZ (100677560).
  Links Triacylglycerol and 1,2-Diacyl-sn-glycerol. Triacylglycerol + CoA <=> 1,2-Diacyl-sn-glycerol + Acyl-CoA (R02251, EC 2.3.1.20). Catalysed by diacylglycerol O-acyltransferase 2: DGAT2 (100657191).
  Phosphatidylcholine <=> (9Z,12Z,15Z)-Octadecatrienoic acid. Phosphatidylcholine + H2O <=> 1-Acyl-sn-glycero-3-phosphocholine + (9Z,12Z,15Z)-Octadecatrienoic acid (R07859, EC 3.1.1.4). Catalysed by secretory phospholipase A2: PLA2G3 (100656623), PLA2G12A (100660480), PLA2G12B (100662745), PLA2G2C (100670906), PLA2G2F (100671190), PLA2G2D (100671475), PLA2G5 (100671761), 100672052, 100672344, PLA2G2E (100672917), PLA2G1B (100675231), PLA2G2A (104846176), PLA2G10 (111752704); phospholipase B1, membrane-associated: PLB1 (100653651); cytosolic phospholipase A2: PLA2G4A (100658490), PLA2G4E (100667057), PLA2G4D (100675131), PLA2G4F (100675410), PLA2G4B (111753010); calcium-independent phospholipase A2: PLA2G6 (100665160); HRAS-like suppressor 3: 100666679, 100667251.
  Phosphatidylcholine <=> (9Z,12Z,15Z)-Octadecatrienoic acid. Phosphatidylcholine + H2O <=> 2-Acyl-sn-glycero-3-phosphocholine + (9Z,12Z,15Z)-Octadecatrienoic acid (R07860, EC 3.1.1.32). Catalysed by HRAS-like suppressor 3: 100666679, 100667251.
  Phosphatidylethanolamine <=> 1,2-Diacyl-sn-glycerol. Phosphatidylethanolamine + H2O <=> 1,2-Diacyl-sn-glycerol + Ethanolamine phosphate (R02052, EC 3.1.4.62). Catalysed by sphingomyelin synthase / ceramide phosphoethanolamine synthase / phosphatidylethanolamine phospholipase C: SGMS1 (100662186), SGMS2 (100666455); ceramide phosphoethanolamine synthase / phosphatidylethanolamine phospholipase C: SAMD8 (100667488).
  Phosphatidylethanolamine <=> Phosphatidyl-N-methylethanolamine. S-Adenosyl-L-methionine + Phosphatidylethanolamine <=> S-Adenosyl-L-homocysteine + Phosphatidyl-N-methylethanolamine (R02056, EC 2.1.1.17). Catalysed by phosphatidylethanolamine/phosphatidyl-N-methylethanolamine N-methyltransferase: PEMT (100677591).
  Phosphatidyl-N-methylethanolamine <=> Phosphatidyl-N-dimethylethanolamine. S-Adenosyl-L-methionine + Phosphatidyl-N-methylethanolamine <=> S-Adenosyl-L-homocysteine + Phosphatidyl-N-dimethylethanolamine (R03424, EC 2.1.1.71). Catalysed by phosphatidylethanolamine/phosphatidyl-N-methylethanolamine N-methyltransferase: PEMT.
  Phosphatidyl-N-dimethylethanolamine <=> Phosphatidylcholine. S-Adenosyl-L-methionine + Phosphatidyl-N-dimethylethanolamine <=> S-Adenosyl-L-homocysteine + Phosphatidylcholine (R01320, EC 2.1.1.71). Catalysed by phosphatidylethanolamine/phosphatidyl-N-methylethanolamine N-methyltransferase: PEMT.
  Phosphatidylethanolamine <=> 1,2-Diacyl-sn-glycerol. CDP-ethanolamine + 1,2-Diacyl-sn-glycerol <=> CMP + Phosphatidylethanolamine (R02057, EC 2.7.8.1). Catalysed by ethanolaminephosphotransferase: SELENOI (100671659); choline/ethanolamine phosphotransferase: CEPT1 (100674609).
  Phosphatidylserine <=> Phosphatidylethanolamine. Phosphatidylethanolamine + L-Serine <=> Phosphatidylserine + Ethanolamine (R07376, EC 2.7.8.29). Catalysed by phosphatidylserine synthase 2: PTDSS2 (100657791).
  ADP <=> ATP. ATP + NDP <=> ADP + Nucleoside triphosphate (R00331, EC 2.7.4.6). Catalysed by nucleoside-diphosphate kinase: NME6 (100659706), NME7 (100663995), 100664957, NME4 (100676539), NME2 (104845399); adenylate/nucleoside-diphosphate kinase: AK9 (100665080).
  L-Ornithine <=> L-Glutamate 5-semialdehyde. L-Ornithine + 2-Oxoglutarate <=> L-Glutamate 5-semialdehyde + L-Glutamate (R00667, EC 2.6.1.13). Catalysed by ornithine--oxo-acid transaminase: OAT (100659859).
  L-Glutamate 5-semialdehyde <=> L-Glutamyl 5-phosphate. L-Glutamate 5-semialdehyde + Orthophosphate + NADP+ <=> L-Glutamyl 5-phosphate + NADPH + H+ (R03313, EC 1.2.1.41). Catalysed by delta-1-pyrroline-5-carboxylate synthetase: ALDH18A1.
  L-Ornithine <=> Putrescine. L-Ornithine <=> Putrescine + CO2 (R00670, EC 4.1.1.17). Catalysed by ornithine decarboxylase: ODC1 (100665516).
  N-Methylputrescine <=> 1-Methylpyrrolinium. N-Methylputrescine + Oxygen + H+ <=> 1-Methylpyrrolinium + Hydrogen peroxide + Ammonia (R04027, EC 1.4.3.21). Catalysed by primary-amine oxidase: 100673883, AOC2, AOC3.
  S-Adenosylmethioninamine + Putrescine <=> Spermidine. S-Adenosylmethioninamine + Putrescine <=> 5'-Methylthioadenosine + Spermidine (R01920, EC 2.5.1.16). Catalysed by spermidine synthase: SRM (100661162).
  sn-Glycerol 3-phosphate <=> Glycerone phosphate. sn-Glycerol 3-phosphate + NAD+ <=> Glycerone phosphate + NADH + H+ (R00842, EC 1.1.1.8). Catalysed by glycerol-3-phosphate dehydrogenase (NAD+): GPD1 (100660074), GPD1L (100666558), 104846773.
  sn-Glycerol 3-phosphate <=> Glycerone phosphate. sn-Glycerol 3-phosphate + FAD <=> Glycerone phosphate + FADH2 (R00848, EC 1.1.5.3). Catalysed by glycerol-3-phosphate dehydrogenase: GPD2 (100654953).
  sn-Glycerol 3-phosphate <=> 1-Acyl-sn-glycerol 3-phosphate. sn-Glycerol 3-phosphate + Acyl-CoA <=> 1-Acyl-sn-glycerol 3-phosphate + CoA (R00851, EC 2.3.1.15). Catalysed by glycerol-3-phosphate O-acyltransferase 1/2: GPAT2 (100657110), GPAM (100672030); glycerol-3-phosphate O-acyltransferase 3/4: GPAT4 (100670525), GPAT3 (100677288).
  D-Ribulose 5-phosphate <=> D-Xylulose 5-phosphate (R01529, EC 5.1.3.1). Catalysed by ribulose-phosphate 3-epimerase: RPE (100670970).
  4-Hydroxy-3-polyprenylbenzoate <=> 3,4-Dihydroxy-5-polyprenylbenzoate. 4-Hydroxy-3-polyprenylbenzoate + 2 Reduced [2Fe-2S] ferredoxin + Oxygen + 2 H+ <=> 3,4-Dihydroxy-5-polyprenylbenzoate + 2 Oxidized [2Fe-2S] ferredoxin + H2O (R08770, EC 1.14.15.45). Catalysed by 4-hydroxy-3-polyprenylbenzoate 5-hydroxylase / 2-methoxy-6-polyprenylphenol 4-hydroxylase: COQ6 (100671170).
  3,4-Dihydroxy-5-polyprenylbenzoate <=> 3-Methoxy-4-hydroxy-5-polyprenylbenzoate. 3,4-Dihydroxy-5-polyprenylbenzoate + S-Adenosyl-L-methionine <=> 3-Methoxy-4-hydroxy-5-polyprenylbenzoate + S-Adenosyl-L-homocysteine (R08771, EC 2.1.1.114). Catalysed by polyprenyldihydroxybenzoate methyltransferase / 3-demethylubiquinol 3-O-methyltransferase: COQ3 (100672677).
  3-Methoxy-4-hydroxy-5-polyprenylbenzoate <=> 2-Polyprenyl-6-methoxyphenol. 3-Methoxy-4-hydroxy-5-polyprenylbenzoate <=> 2-Polyprenyl-6-methoxyphenol + CO2 (R08772, EC 4.1.1.130). Catalysed by 4-hydroxy-3-methoxy-5-polyprenylbenzoate decarboxylase: COQ4 (100676690).
  2-Polyprenyl-6-methoxyphenol <=> 2-Polyprenyl-6-methoxy-1,4-benzoquinone. 2-Polyprenyl-6-methoxyphenol + Oxygen <=> 2-Polyprenyl-6-methoxy-1,4-benzoquinone + H2O (R08773, EC 1.14.13.-). Catalysed by 4-hydroxy-3-polyprenylbenzoate 5-hydroxylase / 2-methoxy-6-polyprenylphenol 4-hydroxylase: COQ6.
  2-Polyprenyl-6-methoxy-1,4-benzoquinone <=> 2-Polyprenyl-3-methyl-6-methoxy-1,4-benzoquinone. 2-Polyprenyl-6-methoxy-1,4-benzoquinone + S-Adenosyl-L-methionine <=> 2-Polyprenyl-3-methyl-6-methoxy-1,4-benzoquinone + S-Adenosyl-L-homocysteine (R08774). Catalysed by 2-methoxy-6-polyprenyl-1,4-benzoquinol methylase: COQ5.
  2-Polyprenyl-3-methyl-6-methoxy-1,4-benzoquinone <=> 2-Polyprenyl-3-methyl-5-hydroxy-6-methoxy-1,4-benzoquinone. 2-Polyprenyl-3-methyl-6-methoxy-1,4-benzoquinone + Reduced acceptor + Oxygen <=> 2-Polyprenyl-3-methyl-5-hydroxy-6-methoxy-1,4-benzoquinone + Acceptor + H2O (R08775, EC 1.14.13.-). Catalysed by 3-demethoxyubiquinol 3-hydroxylase: COQ7.
  2-Polyprenyl-3-methyl-5-hydroxy-6-methoxy-1,4-benzoquinone <=> Ubiquinone. 2-Polyprenyl-3-methyl-5-hydroxy-6-methoxy-1,4-benzoquinone + S-Adenosyl-L-methionine <=> Ubiquinone + S-Adenosyl-L-homocysteine (R08781, EC 2.1.1.64). Catalysed by polyprenyldihydroxybenzoate methyltransferase / 3-demethylubiquinol 3-O-methyltransferase: COQ3.
  2-Polyprenyl-3-methyl-6-methoxy-1,4-benzoquinone <=> 2-Polyprenyl-3-methyl-5-hydroxy-6-methoxy-1,4-benzoquinone. 2-Polyprenyl-3-methyl-6-methoxy-1,4-benzoquinone + NADH + Oxygen <=> 2-Polyprenyl-3-methyl-5-hydroxy-6-methoxy-1,4-benzoquinone + NAD+ + H2O (R13408, EC 1.14.13.253). Catalysed by 3-demethoxyubiquinone 3-hydroxylase (NADH): COQ7.
  D-Fructose 6-phosphate <=> D-Fructose 1,6-bisphosphate. ATP + D-Fructose 6-phosphate <=> ADP + D-Fructose 1,6-bisphosphate (R00756, EC 2.7.1.11). Catalysed by 6-phosphofructokinase 1: PFKL (100660422), PFKP (100661148), PFKM (100676111).
  D-Fructose 1,6-bisphosphate <=> Glycerone phosphate + D-Glyceraldehyde 3-phosphate (R01068, EC 4.1.2.13). Catalysed by fructose-bisphosphate aldolase, class I: ALDOA (100659088), ALDOC (100667421), ALDOB (100669934).
  D-Glyceraldehyde 3-phosphate <=> Glycerone phosphate (R01015, EC 5.3.1.1). Catalysed by triosephosphate isomerase (TIM): TPI1 (100675851).
  D-Glyceraldehyde 3-phosphate <=> 3-Phospho-D-glyceroyl phosphate. D-Glyceraldehyde 3-phosphate + Orthophosphate + NAD+ <=> 3-Phospho-D-glyceroyl phosphate + NADH + H+ (R01061, EC 1.2.1.12). Catalysed by glyceraldehyde 3-phosphate dehydrogenase (phosphorylating): GAPDH (100141375), 104845884, 104846724; glyceraldehyde-3-phosphate dehydrogenase (phosphorylating), spermatogenic: GAPDHS (100657964).
  D-Glyceraldehyde 3-phosphate + D-Fructose 6-phosphate <=> D-Erythrose 4-phosphate + D-Xylulose 5-phosphate. D-Fructose 6-phosphate + D-Glyceraldehyde 3-phosphate <=> D-Erythrose 4-phosphate + D-Xylulose 5-phosphate (R01067, EC 2.2.1.1). Catalysed by transketolase: TKTL2 (100656150), TKT (100660280), TKTL1 (100668019).
  D-Glyceraldehyde 3-phosphate + Sedoheptulose 7-phosphate <=> D-Xylulose 5-phosphate + D-Ribose 5-phosphate. Sedoheptulose 7-phosphate + D-Glyceraldehyde 3-phosphate <=> D-Ribose 5-phosphate + D-Xylulose 5-phosphate (R01641, EC 2.2.1.1). Catalysed by transketolase: TKTL2, TKT, TKTL1.
  D-Ribose 5-phosphate <=> 5-Phospho-alpha-D-ribose 1-diphosphate. ATP + D-Ribose 5-phosphate <=> AMP + 5-Phospho-alpha-D-ribose 1-diphosphate (R01049, EC 2.7.6.1). Catalysed by ribose-phosphate pyrophosphokinase: PRPS1L1 (100663682), PRPS2 (100669208), PRPS1 (100672450).
  D-Ribose 5-phosphate <=> D-Ribulose 5-phosphate (R01056, EC 5.3.1.6). Catalysed by ribose 5-phosphate isomerase A: RPIA (100671415).
  D-Glyceraldehyde 3-phosphate + Sedoheptulose 7-phosphate <=> D-Erythrose 4-phosphate + D-Fructose 6-phosphate. Sedoheptulose 7-phosphate + D-Glyceraldehyde 3-phosphate <=> D-Erythrose 4-phosphate + D-Fructose 6-phosphate (R08575, EC 2.2.1.2). Catalysed by transaldolase: TALDO1 (100657121).
  D-Fructose 6-phosphate <=> D-Fructose 1,6-bisphosphate. D-Fructose 1,6-bisphosphate + H2O <=> D-Fructose 6-phosphate + Orthophosphate (R00762, EC 3.1.3.11). Catalysed by fructose-1,6-bisphosphatase I: FBP1 (100657235), FBP2 (100676689).
  L-2-Aminoadipate <=> 2-Oxoadipate. L-2-Aminoadipate + 2-Oxoglutarate <=> 2-Oxoadipate + L-Glutamate (R01939, EC 2.6.1.39). Catalysed by kynurenine/2-aminoadipate aminotransferase: AADAT (100653952).
  2-Oxoadipate <=> Glutaryl-CoA. 2-Oxoadipate + CoA + NAD+ <=> Glutaryl-CoA + CO2 + NADH + H+ (R01933, EC 1.2.1.-). Catalysed by dihydrolipoyl dehydrogenase: DLD; 2-oxoglutarate dehydrogenase E2 component (dihydrolipoamide succinyltransferase): DLST; 2-oxoadipate dehydrogenase E1 component: DHTKD1 (100677553).
  Glutaryl-CoA <=> Crotonoyl-CoA. Glutaryl-CoA + Electron-transferring flavoprotein <=> Crotonoyl-CoA + Reduced electron-transferring flavoprotein + CO2 (R02488, EC 1.3.8.6). Catalysed by glutaryl-CoA dehydrogenase: GCDH (100656598).
  L-2-Aminoadipate 6-semialdehyde <=> N6-(L-1,3-Dicarboxypropyl)-L-lysine. N6-(L-1,3-Dicarboxypropyl)-L-lysine + NAD+ + H2O <=> L-Glutamate + L-2-Aminoadipate 6-semialdehyde + NADH + H+ (R02313, EC 1.5.1.9). Catalysed by alpha-aminoadipic semialdehyde synthase: AASS (100665204).

This pathway is Biosynthesis of secondary metabolites - Loxodonta africana (African savanna elephant).
KEGG pathway lav01110
